One carbon pool by folate in Staphylococcus aureus subsp. aureus 11819-97
Subsystem of 1123523.3 (emmamglass/PATHGENN), a genome-scale metabolic model of Staphylococcus aureus subsp. aureus 11819-97. It holds 13 reactions and 11 genes.
The model file names no subsystems; reactions are grouped by the subsystem or pathway that their identifiers have in BiGG, VMH, KEGG or MetaCyc, so a group may be only a fragment of its pathway.
Gene identifiers with a prefix, such as lpil:LIP_0154, appear to be sequence matches in KEGG and can belong to other species.

- 5-Formyltetrahydrofolate + ATP → ADP + Phosphate + 5-10-Methenyltetrahydrofolate in the cytosol. 5-Formyltetrahydrofolate Cyclo-Ligase (EC 6.3.3.2), encoded by lpil:LIP_0154 or sav:SAV1550 or rum:CK1_06990.
- Tetrahydrofolate + N-Formyl-GAR + 2 H+ ⇌ 5-10-Methenyltetrahydrofolate + GAR + H2O in the cytosol. N2-Formyl-N1-(5-phospho-D-ribosyl)glycinamide formyltransferase (EC 2.1.2.2), encoded by suz:MS7_1030.
- H+ + 10-Formyltetrahydrofolate ⇌ H2O + 5-10-Methenyltetrahydrofolate in the cytosol. Methenyltetrahydrofolate Cyclohydrolase (EC 3.5.4.9), encoded by sam:MW0946.
- NADPH + 5-10-Methenyltetrahydrofolate ⇌ NADP + 5-10-Methylenetetrahydrofolate in the cytosol. Methylenetetrahydrofolate Dehydrogenase (Nadp+) (EC 1.5.1.5), encoded by sam:MW0946.
- H+ + 5-Formyltetrahydrofolate → H2O + 5-10-Methenyltetrahydrofolate in the cytosol. RXN-6321 (EC 2.1.2.10), encoded by suz:MS7_1554.
- Folate + 2 NADPH + 2 H+ ⇌ 2 NADP + Tetrahydrofolate in the cytosol. 5,6,7,8-Tetrahydrofolate:Nadp+ Oxidoreductase (EC 1.5.1.3), encoded by sau:SA1259.
- NADP + Tetrahydrofolate ⇌ NADPH + H+ + Dihydrofolate in the cytosol. 5,6,7,8-tetrahydrofolate:NADP+ oxidoreductase (EC 1.5.1.3), encoded by sau:SA1259.
- Dihydrofolate + NAD ⇌ NADH + H+ + Folate in the cytosol. Dihydrofolate:NAD+ oxidoreductase (EC 1.5.1.3), encoded by sau:SA1259.
- 2 NAD + Tetrahydrofolate ⇌ 2 NADH + 2 H+ + Folate in the cytosol. 5,6,7,8-Tetrahydrofolate:NAD+ oxidoreductase (EC 1.5.1.3), encoded by sau:SA1259.
- NADP + Dihydrofolate ⇌ NADPH + H+ + Folate in the cytosol. Dihydrofolate:NADP+ oxidoreductase (EC 1.5.1.3), encoded by sau:SA1259.
- NADH + H+ + Dihydrofolate ⇌ NAD + Tetrahydrofolate in the cytosol. 5,6,7,8-Tetrahydrofolate:NAD+ oxidoreductase (EC 1.5.1.3), encoded by sau:SA1259.
- L-Methionyl-tRNA + 10-Formyltetrahydrofolate ⇌ N-Formylmethionyl-tRNA + H+ + Tetrahydrofolate in the cytosol. 10-Formyltetrahydrofolate:L-methionyl-tRNA N-formyltransferase (EC 2.1.2.9), encoded by sau:SA1059 or eat:EAT1b_2867 or esi:Exig_1926.
- ATP + Formate + Tetrahydrofolate ⇌ ADP + Phosphate + 10-Formyltetrahydrofolate in the cytosol. Formate--Tetrahydrofolate Ligase (EC 6.3.4.3), encoded by sao:SAOUHSC_01845.

Genes: suz:MS7_1030, sau:SA1259, sau:SA1059, eat:EAT1b_2867, esi:Exig_1926, sao:SAOUHSC_01845, lpil:LIP_0154, sav:SAV1550, rum:CK1_06990, suz:MS7_1554, sam:MW0946